One subsystem of JX_bin_40_pep (JianfengLiu1/Biohydrogen_GEMs_iMeta), a genome-scale metabolic model of an organism or community that the file does not name: 4 reactions and 2 genes.
The model file names no subsystems; reactions are grouped by the subsystem or pathway that their identifiers have in BiGG, VMH, KEGG or MetaCyc, so a group may be only a fragment of its pathway.

reaction | equation | compartment | EC | gene rule | PMID
Dihydroxy acid dehydratase  2 3 dihydroxy 3 methylpentanoate | (R)-2,3-Dihydroxy-3-methylpentanoate → R 2 Oxo 3 methylpentanoate + H2O | cytosol | - | JX_bin_40_GM000591 | -
Isoleucine dehydrogenase | H2O + L-Isoleucine + NAD+ ⇌ R 2 Oxo 3 methylpentanoate + H+ + NADH + Ammonium | cytosol | 1.4.1.20, 1.4.1.9 | - | -
L methionine S oxide reductase  trdrd | L Methionine S oxide + Reduced thioredoxin → H2O + L-Methionine + Oxidized thioredoxin | cytosol | 1.8.4.13, 1.8.4.14 | JX_bin_40_GM000833 | -
L methionine S oxide reductase  H2O2 | Hydrogen peroxide + L-Methionine → H2O + L Methionine S oxide | cytosol | - | - | -

Subsystem: Amino acids and related molecules